Pathway: Tyrosine metabolism - Psychromonas sp. GE-S-Ul-11
KEGG pathway psys00350
Organism: Psychromonas sp. GE-S-Ul-11 (Prokaryotes > Bacteria > other Gammaproteobacteria > Psychromonas)
The steps and any description are KEGG's general ones. This genome's genes are matched to them by orthology.
Only part of this genome's gene assignments is listed here.
Class: Metabolism > Amino acid metabolism

## Reactions
* L-Tyrosine <=> 3-(4-Hydroxyphenyl)pyruvate. L-Tyrosine + 2-Oxoglutarate <=> 3-(4-Hydroxyphenyl)pyruvate + L-Glutamate (R00734, EC 2.6.1.9). Catalysed by histidinol-phosphate aminotransferase: hisC (ACJ3XG_12985), hisC (ACJ3XG_15945).
* 3,4-Dihydroxyphenylethyleneglycol <=> 3,4-Dihydroxymandelaldehyde. 3,4-Dihydroxyphenylethyleneglycol + NAD+ <=> 3,4-Dihydroxymandelaldehyde + NADH + H+ (R04880, EC 1.1.1.1). Catalysed by acetaldehyde dehydrogenase / alcohol dehydrogenase: adhE (ACJ3XG_11050).
